Shewanella_baltica_S15_bc12_testmultiplegenomes (TheMEMOLab/SalmonMicrobialGenomeAtlas_SMGA): Sulfur metabolism
Organism: Shewanella baltica
3 reactions and 7 genes.
The model file names no subsystems; reactions are grouped by the subsystem or pathway that their identifiers have in BiGG, VMH, KEGG or MetaCyc, so a group may be only a fragment of its pathway.

reaction | equation | compartment | EC | gene rule | PMID
R_rxn01416: thiosulfate cyanide sulfurtranserase | Thiosulfate + Hydrogen cyanide <=> H+ + Sulfite + Thiocyanate | cytosol | 2.8.1.1 | Shewanella_baltica_S15_bc12__testmultiplegenomes.RAST.CDS.4681 | -
R_rxn00623: hydrogen sulfide NADP plus oxidoreductase | 3 H+ + 3 NADPH + Sulfite => 3 H2O + 3 NADP+ + Hydrogen sulfide | cytosol | 1.8.1.2, 1.8.2.2 | (Shewanella_baltica_S15_bc12__testmultiplegenomes.RAST.CDS.3601 or Shewanella_baltica_S15_bc12__testmultiplegenomes.RAST.CDS.3600) and Shewanella_baltica_S15_bc12__testmultiplegenomes.RAST.CDS.3599 | -
R_rxn05239: adenosine 3 5 bisphosphate sulfite oxidized thioredoxin oxidoreductase 3 phosphoadenosine 5 phosphosulfate forming | 3'-Phosphoadenylyl sulfate + Reduced thioredoxin => H+ + Adenosine 3',5'-bisphosphate + Sulfite + Oxidized thioredoxin | cytosol | 1.8.4.8 | Shewanella_baltica_S15_bc12__testmultiplegenomes.RAST.CDS.3598 or (Shewanella_baltica_S15_bc12__testmultiplegenomes.RAST.CDS.244 or Shewanella_baltica_S15_bc12__testmultiplegenomes.RAST.CDS.406) | -